# D-Amino acid metabolism - Myroides sp. ZB35
KEGG pathway myz00470
Organism: Myroides sp. ZB35 (Prokaryotes > Bacteria > Bacteroidota > Myroides)
Projected from a reference pathway through KEGG orthologs, so not all of it need apply to this organism.
Only part of this genome's gene assignments is listed here.
Class: Metabolism > Metabolism of other amino acids

Reactions
  L-Alanine <=> D-Alanine (R00401, EC 5.1.1.1). Catalysed by Alr-MurF fusion protein: BK054_03875.
  D-Alanine => D-Alanyl-D-alanine. ATP + 2 D-Alanine <=> ADP + Orthophosphate + D-Alanyl-D-alanine (R01150, EC 6.3.2.4). Catalysed by D-alanine-D-alanine ligase: BK054_09255.
  L-Aspartate <=> D-Aspartate (R00491, EC 5.1.1.13). Catalysed by aspartate racemase: BK054_00065.
  D-Glutamine => D-Glutamate. D-Glutamine + H2O <=> D-Glutamate + Ammonia (R01579, EC 3.5.1.2). Catalysed by glutaminase: BK054_00820.
  D-Glutamate => UDP-N-acetylmuramoyl-L-alanyl-D-glutamate. ATP + UDP-N-acetylmuramoyl-L-alanine + D-Glutamate <=> ADP + Orthophosphate + UDP-N-acetylmuramoyl-L-alanyl-D-glutamate (R02783, EC 6.3.2.9). Catalysed by UDP-N-acetylmuramoylalanine--D-glutamate ligase: BK054_03470.
  L-Glutamate <=> D-Glutamate (R00260, EC 5.1.1.3). Catalysed by glutamate racemase: BK054_08205.
  L-Ornithine <=> D-Ornithine (R00672, EC 5.1.1.12). Catalysed by ornithine racemase: BK054_13435.
  LL-2,6-Diaminoheptanedioate <=> meso-2,6-Diaminoheptanedioate (R02735, EC 5.1.1.7). Catalysed by diaminopimelate epimerase: BK054_10750.
  meso-2,6-Diaminoheptanedioate => L-Lysine. meso-2,6-Diaminoheptanedioate <=> L-Lysine + CO2 (R00451, EC 4.1.1.20). Catalysed by diaminopimelate decarboxylase: BK054_09190.
